One subsystem of 709_or_mb1_mdr_rdr_dp_mb2_lib_bz_fix (emmaatlls/git_repository_emma), a genome-scale metabolic model of an organism or community that the file does not name: 3 reactions and 1 gene.
The model file names no subsystems; reactions are grouped by the subsystem or pathway that their identifiers have in BiGG, VMH, KEGG or MetaCyc, so a group may be only a fragment of its pathway.

reaction | equation | compartment | EC | gene rule | PMID
DACHpts | Diacetylchitobiose [extracellular space] + Phosphoenolpyruvate [cytosol] -> Diacetylchitobiose-6-phosphate [cytosol] + Pyruvate [cytosol] | several | - | - | -
FUCpts | L-fuculose [extracellular space] + Phosphoenolpyruvate [cytosol] -> L-Fuculose 1-phosphate [cytosol] + Pyruvate [cytosol] | several | - | - | -
GLCADpts | Phosphoenolpyruvate [cytosol] + Alpha D-glucose [extracellular space] -> Pyruvate [cytosol] + Alpha-D-glucose 6 phosphate [cytosol] | several | - | BFONLB_05464 | -

Subsystem: PEP-dependent transporter